# Cardiolipin Biosynthesis CL(8:0/i-19:0/i-22:0/24:0) (SMP0466631)

Organism: Homo sapiens
Category: Metabolite Pathway / Metabolic

## Description
Cardiolipin (CL) is an important component of the inner mitochondrial membrane where it constitutes about 20% of the total lipid composition. It is essential for the optimal function of numerous enzymes that are involved in mitochondrial energy metabolism (Wikipedia). Cardiolipin biosynthesis occurs mainly in the mitochondria, but there also exists an alternative synthesis route for CDP-diacylglycerol that takes place in the endoplasmic reticulum. This second route may supplement this pathway. All membrane-localized enzymes are coloured dark green in the image. First, dihydroxyacetone phosphate (or glycerone phosphate) from glycolysis is used by the cytosolic enzyme glycerol-3-phosphate dehydrogenase [NAD(+)] to synthesize sn-glycerol 3-phosphate. Second, the mitochondrial outer membrane enzyme glycerol-3-phosphate acyltransferase esterifies an acyl-group to the sn-1 position of sn-glycerol 3-phosphate to form 1-acyl-sn-glycerol 3-phosphate (lysophosphatidic acid or LPA). Third, the enzyme 1-acyl-sn-glycerol-3-phosphate acyltransferase converts LPA into phosphatidic acid (PA or 1,2-diacyl-sn-glycerol 3-phosphate) by esterifying an acyl-group to the sn-2 position of the glycerol backbone. PA is then transferred to the inner mitochondrial membrane to continue cardiolipin synthesis. Fourth, magnesium-dependent phosphatidate cytidylyltransferase catalyzes the conversion of PA into CDP-diacylglycerol. Fifth, CDP-diacylglycerol--glycerol-3-phosphate 3-phosphatidyltransferase synthesizes phosphatidylglycerophosphate (PGP). Sixth, phosphatidylglycerophosphatase and protein-tyrosine phosphatase dephosphorylates PGP to form phosphatidylglycerol (PG). Last, cardiolipin synthase catalyzes the synthesis of cardiolipin by transferring a phosphatidyl group from a second CDP-diacylglycerol to PG. It requires a divalent metal cation cofactor.

## References
PMID 16678169, PMID 21173190, PMID 22409430, PMID 16460752, PMID 24549054, PMID 7772607, PMID 14702039, PMID 17974005